Pathway: Metabolic pathways - Arenibacter antarcticus (part 2 of 6)
KEGG pathway aanr01100
Organism: Arenibacter antarcticus (Prokaryotes > Bacteria > Bacteroidota > Arenibacter)
Projected from a reference pathway through KEGG orthologs, so not all of it need apply to this organism.
Only part of this genome's gene assignments is listed here.

NAD biosynthesis, aspartate => quinolinate => NAD (module M00115, complete in this genome)
1) L-Aspartate <=> Iminoaspartate. L-Aspartate + Oxygen <=> Iminoaspartate + Hydrogen peroxide (R00481, EC 1.4.3.16). Catalysed by L-aspartate oxidase: nadB (KCTC52924_00518). Alternatively: L-Aspartate + NAD+ <=> Iminoaspartate + NADH + H+ (R07410, EC 1.4.1.21). Catalysed by aspartate dehydrogenase: nadX_1 (KCTC52924_03455). Alternatively: L-Aspartate + NADP+ <=> Iminoaspartate + NADPH + H+ (R07407, EC 1.4.1.21). Catalysed by aspartate dehydrogenase: nadX_1.
2) Iminoaspartate <=> Quinolinate. Quinolinate + 2 H2O + Orthophosphate <=> Iminoaspartate + Glycerone phosphate (R04292, EC 2.5.1.72). Catalysed by quinolinate synthase: nadA (KCTC52924_00519).
3) Quinolinate <=> Nicotinate D-ribonucleotide. Nicotinate D-ribonucleotide + Diphosphate + CO2 <=> Quinolinate + 5-Phospho-alpha-D-ribose 1-diphosphate (R03348, EC 2.4.2.19). Catalysed by nicotinate-nucleotide pyrophosphorylase (carboxylating): nadC (KCTC52924_00039).
4) Nicotinate D-ribonucleotide <=> Deamino-NAD+. ATP + Nicotinate D-ribonucleotide <=> Diphosphate + Deamino-NAD+ (R03005, EC 2.7.7.18). Catalysed by nicotinate-nucleotide adenylyltransferase: nadD (KCTC52924_01164).
5) Deamino-NAD+ <=> NAD+. ATP + Deamino-NAD+ + Ammonia <=> AMP + Diphosphate + NAD+ (R00189, EC 6.3.1.5). Catalysed by NAD+ synthase: nadE_1 (KCTC52924_00449), nadE_2 (KCTC52924_02904).

Threonine biosynthesis, aspartate => homoserine => threonine (module M00018, complete in this genome)
1) L-Aspartate <=> 4-Phospho-L-aspartate. Reaction R00480 (lysC, metXA_1, thrA), as in step 1 of module M00527.
2) 4-Phospho-L-aspartate <=> L-Aspartate 4-semialdehyde. Reaction R02291 (asd), as in step 2 of module M00527.
3) L-Aspartate 4-semialdehyde <=> L-Homoserine. L-Homoserine + NAD+ <=> L-Aspartate 4-semialdehyde + NADH + H+ (R01773, EC 1.1.1.3). Catalysed by bifunctional aspartokinase / homoserine dehydrogenase 1: metXA_1, thrA. Alternatively: L-Homoserine + NADP+ <=> L-Aspartate 4-semialdehyde + NADPH + H+ (R01775, EC 1.1.1.3). Catalysed by bifunctional aspartokinase / homoserine dehydrogenase 1: metXA_1, thrA.
4) L-Homoserine <=> O-Phospho-L-homoserine. ATP + L-Homoserine <=> ADP + O-Phospho-L-homoserine (R01771, EC 2.7.1.39). Catalysed by homoserine kinase: thrB_2 (KCTC52924_02604).
5) O-Phospho-L-homoserine <=> L-Threonine. O-Phospho-L-homoserine + H2O <=> L-Threonine + Orthophosphate (R01466, EC 4.2.3.1). Catalysed by threonine synthase: thrC (KCTC52924_02603).

Guanine ribonucleotide biosynthesis, IMP => GDP,GTP (module M00050, complete in this genome)
1) IMP <=> Xanthosine 5'-phosphate. IMP + NAD+ + H2O <=> Xanthosine 5'-phosphate + NADH + H+ (R01130, EC 1.1.1.205). Catalysed by IMP dehydrogenase: guaB_2 (KCTC52924_02446).
2) Xanthosine 5'-phosphate <=> GMP. ATP + Xanthosine 5'-phosphate + Ammonia <=> AMP + Diphosphate + GMP (R01230, EC 6.3.5.2). Catalysed by GMP synthase (glutamine-hydrolysing): guaA (KCTC52924_02521). Alternatively: ATP + Xanthosine 5'-phosphate + L-Glutamine + H2O <=> AMP + Diphosphate + GMP + L-Glutamate (R01231, EC 6.3.5.2). Catalysed by GMP synthase (glutamine-hydrolysing): guaA.
3) GMP <=> GDP. ATP + GMP <=> ADP + GDP (R00332, EC 2.7.4.8). Catalysed by guanylate kinase: gmk (KCTC52924_01165).
4) GDP <=> GTP. ATP + GDP <=> ADP + GTP (R00330, EC 2.7.4.6). Catalysed by nucleoside-diphosphate kinase: ndk (KCTC52924_00247).

Pyrimidine ribonucleotide biosynthesis, UMP => UDP/UTP,CDP/CTP (module M00052, complete in this genome)
1) UMP <=> UDP. ATP + UMP <=> ADP + UDP (R00158, EC 2.7.4.22). Catalysed by uridylate kinase: pyrH (KCTC52924_00670).
2) UDP <=> UTP. ATP + UDP <=> ADP + UTP (R00156, EC 2.7.4.6). Catalysed by nucleoside-diphosphate kinase: ndk.
3) UTP <=> CTP. ATP + UTP + Ammonia <=> ADP + Orthophosphate + CTP (R00571, EC 6.3.4.2). Catalysed by CTP synthase: pyrG (KCTC52924_02527). Alternatively: ATP + UTP + L-Glutamine + H2O <=> ADP + Orthophosphate + CTP + L-Glutamate (R00573, EC 6.3.4.2). Catalysed by CTP synthase: pyrG.
4) CTP <=> CDP. ATP + CDP <=> ADP + CTP (R00570, EC 2.7.4.6). Catalysed by nucleoside-diphosphate kinase: ndk.

Citrate cycle, second carbon oxidation, 2-oxoglutarate => oxaloacetate (module M00011, complete in this genome)
1) 2-Oxoglutarate + Enzyme N6-(lipoyl)lysine => [Dihydrolipoyllysine-residue succinyltransferase] S-succinyldihydrolipoyllysine. 2-Oxoglutarate + Thiamin diphosphate <=> 3-Carboxy-1-hydroxypropyl-ThPP + CO2 (R00621, EC 1.2.4.2). Catalysed by 2-oxoglutarate dehydrogenase E1 component: sucA (KCTC52924_00687). Then: 3-Carboxy-1-hydroxypropyl-ThPP + Enzyme N6-(lipoyl)lysine <=> [Dihydrolipoyllysine-residue succinyltransferase] S-succinyldihydrolipoyllysine + Thiamin diphosphate (R03316, EC 1.2.4.2). Catalysed by 2-oxoglutarate dehydrogenase E1 component: sucA. Alternatively: 2-Oxoglutarate + Enzyme N6-(lipoyl)lysine <=> [Dihydrolipoyllysine-residue succinyltransferase] S-succinyldihydrolipoyllysine + CO2 (R01700, EC 1.2.4.2). Catalysed by 2-oxoglutarate dehydrogenase E1 component: sucA.
2) [Dihydrolipoyllysine-residue succinyltransferase] S-succinyldihydrolipoyllysine => Succinyl-CoA + Enzyme N6-(dihydrolipoyl)lysine. Succinyl-CoA + Enzyme N6-(dihydrolipoyl)lysine <=> CoA + [Dihydrolipoyllysine-residue succinyltransferase] S-succinyldihydrolipoyllysine (R02570, EC 2.3.1.61). Catalysed by 2-oxoglutarate dehydrogenase E2 component (dihydrolipoamide succinyltransferase): sucB (KCTC52924_00686), odhB (KCTC52924_02350).
3) Enzyme N6-(dihydrolipoyl)lysine <=> Enzyme N6-(lipoyl)lysine. Enzyme N6-(dihydrolipoyl)lysine + NAD+ <=> Enzyme N6-(lipoyl)lysine + NADH + H+ (R07618, EC 1.8.1.4). Catalysed by dihydrolipoyl dehydrogenase: lpdC (KCTC52924_02555).
4) Succinyl-CoA <=> Succinate. ATP + Succinate + CoA <=> ADP + Orthophosphate + Succinyl-CoA (R00405, EC 6.2.1.5). Catalysed by succinyl-CoA synthetase alpha subunit: sucD (KCTC52924_03161); succinyl-CoA synthetase beta subunit: sucC (KCTC52924_02449).
5) Succinate <=> Fumarate. Quinone + Succinate <=> Hydroquinone + Fumarate (R02164, EC 1.3.5.1). Catalysed by succinate dehydrogenase flavoprotein subunit: frdA (KCTC52924_01268); succinate dehydrogenase iron-sulfur subunit: frdB (KCTC52924_01267); succinate dehydrogenase cytochrome b subunit: KCTC52924_01269.
6) Fumarate <=> (S)-Malate. (S)-Malate <=> Fumarate + H2O (R01082, EC 4.2.1.2). Catalysed by fumarate hydratase, class II: fumC (KCTC52924_03820).
7) (S)-Malate <=> Oxaloacetate. (S)-Malate + NAD+ <=> Oxaloacetate + NADH + H+ (R00342, EC 1.1.1.37). Catalysed by malate dehydrogenase: mdh (KCTC52924_00362).

Galacturonate degradation, bacteria, galacturonate => pyruvate + glyceraldehyde-3P (module M00631, complete in this genome)
1) D-Galacturonate <=> D-Tagaturonate (R01983, EC 5.3.1.12). Catalysed by glucuronate isomerase: uxaC (KCTC52924_00803).
2) D-Tagaturonate <=> D-Altronate. D-Altronate + NAD+ <=> D-Tagaturonate + NADH + H+ (R02555, EC 1.1.1.58). Catalysed by tagaturonate reductase: uxaB (KCTC52924_02813).
3) D-Altronate <=> 2-Dehydro-3-deoxy-D-gluconate. D-Altronate <=> 2-Dehydro-3-deoxy-D-gluconate + H2O (R01540, EC 4.2.1.7). Catalysed by altronate hydrolase: uxaA (KCTC52924_02814).
4) 2-Dehydro-3-deoxy-D-gluconate <=> 2-Dehydro-3-deoxy-6-phospho-D-gluconate. ATP + 2-Dehydro-3-deoxy-D-gluconate <=> ADP + 2-Dehydro-3-deoxy-6-phospho-D-gluconate (R01541, EC 2.7.1.45). Catalysed by 2-dehydro-3-deoxygluconokinase: iolC_2 (KCTC52924_02865).
5) 2-Dehydro-3-deoxy-6-phospho-D-gluconate <=> Pyruvate + D-Glyceraldehyde 3-phosphate. 2-Dehydro-3-deoxy-6-phospho-D-gluconate <=> D-Glyceraldehyde 3-phosphate + Pyruvate (R05605, EC 4.1.2.14). Catalysed by 2-dehydro-3-deoxyphosphogluconate aldolase / (4S)-4-hydroxy-2-oxoglutarate aldolase: kdgA (KCTC52924_02864).

Adenine ribonucleotide biosynthesis, IMP => ADP,ATP (module M00049, complete in this genome)
1) IMP <=> N6-(1,2-Dicarboxyethyl)-AMP. GTP + IMP + L-Aspartate <=> GDP + Orthophosphate + N6-(1,2-Dicarboxyethyl)-AMP (R01135, EC 6.3.4.4). Catalysed by adenylosuccinate synthase: purA (KCTC52924_00260).
2) N6-(1,2-Dicarboxyethyl)-AMP <=> AMP. N6-(1,2-Dicarboxyethyl)-AMP <=> Fumarate + AMP (R01083, EC 4.3.2.2). Catalysed by adenylosuccinate lyase: purB.
3) AMP <=> ADP. ATP + AMP <=> 2 ADP (R00127, EC 2.7.4.3). Catalysed by adenylate kinase: adk (KCTC52924_02054).
4) ADP <=> ATP. ATP + NDP <=> ADP + Nucleoside triphosphate (R00331, EC 2.7.4.6). Catalysed by nucleoside-diphosphate kinase: ndk.

CMP-KDO biosynthesis, ribulose-5P => CMP-KDO (module M00063, complete in this genome)
1) D-Ribulose 5-phosphate <=> D-Arabinose 5-phosphate. D-Arabinose 5-phosphate <=> D-Ribulose 5-phosphate (R01530, EC 5.3.1.13). Catalysed by arabinose-5-phosphate isomerase: kdsD (KCTC52924_02506).
2) D-Arabinose 5-phosphate <=> 3-Deoxy-D-manno-octulosonate 8-phosphate. 3-Deoxy-D-manno-octulosonate 8-phosphate + Orthophosphate <=> Phosphoenolpyruvate + D-Arabinose 5-phosphate + H2O (R03254, EC 2.5.1.55). Catalysed by 2-dehydro-3-deoxyphosphooctonate aldolase (KDO 8-P synthase): kdsA_1 (KCTC52924_00403).
3) 3-Deoxy-D-manno-octulosonate 8-phosphate <=> 3-Deoxy-D-manno-octulosonate. 3-Deoxy-D-manno-octulosonate 8-phosphate + H2O <=> 3-Deoxy-D-manno-octulosonate + Orthophosphate (R03350, EC 3.1.3.45). Catalysed by 3-deoxy-D-manno-octulosonate 8-phosphate phosphatase (KDO 8-P phosphatase): kdsC (KCTC52924_03864).
4) 3-Deoxy-D-manno-octulosonate <=> CMP-3-deoxy-D-manno-octulosonate. CTP + 3-Deoxy-D-manno-octulosonate <=> Diphosphate + CMP-3-deoxy-D-manno-octulosonate (R03351, EC 2.7.7.38). Catalysed by 3-deoxy-manno-octulosonate cytidylyltransferase (CMP-KDO synthetase): kdsB (KCTC52924_02595).

Formaldehyde assimilation, ribulose monophosphate pathway (module M00345, complete in this genome)
1) D-Ribulose 5-phosphate + Formaldehyde <=> D-arabino-Hex-3-ulose 6-phosphate (R05338, EC 4.1.2.43). Catalysed by 3-hexulose-6-phosphate synthase: rmpA (KCTC52924_02721), hxlA (KCTC52924_02820).
2) D-arabino-Hex-3-ulose 6-phosphate <=> D-Fructose 6-phosphate (R05339, EC 5.3.1.27). Catalysed by 6-phospho-3-hexuloisomerase: rmpB (KCTC52924_02720).
3) D-Fructose 6-phosphate <=> D-Fructose 1,6-bisphosphate. Reaction R00756 (pfkA), as in step 3 of module M00001.
4) D-Fructose 1,6-bisphosphate <=> D-Glyceraldehyde 3-phosphate. Reaction R01068 (fda, fbaB), as in step 4 of module M00001.

Histidine degradation, histidine => N-formiminoglutamate => glutamate (module M00045, complete in this genome)
1) L-Histidine <=> Urocanate. L-Histidine <=> Urocanate + Ammonia (R01168, EC 4.3.1.3). Catalysed by histidine ammonia-lyase: cmdF (KCTC52924_00189), hutH (KCTC52924_00760).
2) Urocanate <=> 4-Imidazolone-5-propanoate. 4-Imidazolone-5-propanoate <=> Urocanate + H2O (R02914, EC 4.2.1.49). Catalysed by urocanate hydratase: hutU (KCTC52924_00762).
3) 4-Imidazolone-5-propanoate <=> N-Formimino-L-glutamate. 4-Imidazolone-5-propanoate + H2O <=> N-Formimino-L-glutamate (R02288, EC 3.5.2.7). Catalysed by imidazolonepropionase: hutI_3 (KCTC52924_00761).
4) N-Formimino-L-glutamate <=> N-Formyl-L-glutamate. Reaction R02286.
5) N-Formyl-L-glutamate <=> L-Glutamate. Reaction R00525.
  Alternative to steps 4-5: N-Formimino-L-glutamate <=> L-Glutamate. N-Formimino-L-glutamate + H2O <=> L-Glutamate + Formamide (R02285, EC 3.5.3.8). Catalysed by formiminoglutamase: hutG_1 (KCTC52924_00763).

Citrate cycle, first carbon oxidation, oxaloacetate => 2-oxoglutarate (module M00010, complete in this genome)
1) Oxaloacetate + Acetyl-CoA <=> Citrate. Citrate + CoA <=> Acetyl-CoA + H2O + Oxaloacetate (R00351, EC 2.3.3.1). Catalysed by citrate synthase: gltA2 (KCTC52924_02113).
2) Citrate <=> Isocitrate. Reaction R01325 then R01900 or R01324.
3) Isocitrate <=> 2-Oxoglutarate. Isocitrate + NADP+ <=> Oxalosuccinate + NADPH + H+ (R01899, EC 1.1.1.42). Catalysed by isocitrate dehydrogenase: icd (KCTC52924_00012). Then: Oxalosuccinate <=> 2-Oxoglutarate + CO2 (R00268, EC 1.1.1.42). Catalysed by isocitrate dehydrogenase: icd. Alternatively: Isocitrate + NADP+ <=> 2-Oxoglutarate + CO2 + NADPH + H+ (R00267, EC 1.1.1.42). Catalysed by isocitrate dehydrogenase: icd.

Isoleucine biosynthesis, pyruvate => 2-oxobutanoate (module M00535, complete in this genome)
1) Pyruvate <=> (R)-2-Methylmalate. Acetyl-CoA + Pyruvate + H2O <=> (R)-2-Methylmalate + CoA (R07399, EC 2.3.3.21). Catalysed by (R)-citramalate synthase: leuA_1 (KCTC52924_03780).
2) (R)-2-Methylmalate <=> 2-Methylmaleate. (R)-2-Methylmalate <=> 2-Methylmaleate + H2O (R03896, EC 4.2.1.35). Catalysed by 3-isopropylmalate/(R)-2-methylmalate dehydratase large subunit: leuC (KCTC52924_03778); 3-isopropylmalate/(R)-2-methylmalate dehydratase small subunit: leuD1 (KCTC52924_03779).
3) 2-Methylmaleate <=> D-erythro-3-Methylmalate. 2-Methylmaleate + H2O <=> D-erythro-3-Methylmalate (R03898, EC 4.2.1.35). Catalysed by 3-isopropylmalate/(R)-2-methylmalate dehydratase large subunit: leuC; 3-isopropylmalate/(R)-2-methylmalate dehydratase small subunit: leuD1.
4) D-erythro-3-Methylmalate <=> 2-Oxobutanoate. 2-Oxobutanoate + CO2 + NADH + H+ <=> D-erythro-3-Methylmalate + NAD+ (R00994, EC 1.1.1.85). Catalysed by 3-isopropylmalate dehydrogenase: leuB_1 (KCTC52924_03781), leuB_2 (KCTC52924_03904).

Glycine cleavage system (module M00621, complete in this genome)
1) Glycine + Lipoylprotein <=> [Protein]-S8-aminomethyldihydrolipoyllysine + CO2 (R03425, EC 1.4.4.2). Catalysed by glycine cleavage system P protein (glycine dehydrogenase): gcvP (KCTC52924_02046).
2) [Protein]-S8-aminomethyldihydrolipoyllysine + Tetrahydrofolate <=> Dihydrolipoylprotein + 5,10-Methylenetetrahydrofolate + Ammonia (R04125, EC 2.1.2.10). Catalysed by glycine cleavage system T protein (aminomethyltransferase): gcvT (KCTC52924_02602).
3) Dihydrolipoylprotein <=> Lipoylprotein. Dihydrolipoylprotein + NAD+ <=> Lipoylprotein + NADH + H+ (R03815, EC 1.8.1.4). Catalysed by dihydrolipoyl dehydrogenase: lpdC.
4) From the substrate of step 2: Glycine + Tetrahydrofolate <=> Ammonia + 5,10-Methylenetetrahydrofolate. Glycine + Tetrahydrofolate + NAD+ <=> 5,10-Methylenetetrahydrofolate + Ammonia + CO2 + NADH + H+ (R01221, EC 1.4.1.27). Catalysed by glycine cleavage system P protein (glycine dehydrogenase): gcvP; dihydrolipoyl dehydrogenase: lpdC; glycine cleavage system T protein (aminomethyltransferase): gcvT; glycine cleavage system H protein: gcvH_1 (KCTC52924_00630).

Leucine biosynthesis, 2-oxoisovalerate => 2-oxoisocaproate (module M00432, complete in this genome)
1) 3-Methyl-2-oxobutanoic acid + Acetyl-CoA <=> alpha-Isopropylmalate. alpha-Isopropylmalate + CoA <=> Acetyl-CoA + 3-Methyl-2-oxobutanoic acid + H2O (R01213, EC 2.3.3.13). Catalysed by 2-isopropylmalate synthase: leuA_2 (KCTC52924_03903).
2) alpha-Isopropylmalate => (2R,3S)-3-Isopropylmalate. alpha-Isopropylmalate <=> 2-Isopropylmaleate + H2O (R03968, EC 4.2.1.33). Catalysed by 3-isopropylmalate/(R)-2-methylmalate dehydratase large subunit: leuC; 3-isopropylmalate/(R)-2-methylmalate dehydratase small subunit: leuD1. Then: (2R,3S)-3-Isopropylmalate <=> 2-Isopropylmaleate + H2O (R04001, EC 4.2.1.33). Catalysed by 3-isopropylmalate/(R)-2-methylmalate dehydratase large subunit: leuC; 3-isopropylmalate/(R)-2-methylmalate dehydratase small subunit: leuD1.
3) (2R,3S)-3-Isopropylmalate <=> 4-Methyl-2-oxopentanoate. (2R,3S)-3-Isopropylmalate + NAD+ <=> (2S)-2-Isopropyl-3-oxosuccinate + NADH + H+ (R04426, EC 1.1.1.85). Catalysed by 3-isopropylmalate dehydrogenase: leuB_1, leuB_2. Then: 4-Methyl-2-oxopentanoate + CO2 <=> (2S)-2-Isopropyl-3-oxosuccinate (R01652). Non-enzymatic.

dTDP-L-Rha biosynthesis, Glc-1P => dTDP-L-Rha (module M00793, complete in this genome)
1) D-Glucose 1-phosphate <=> dTDP-glucose. dTTP + D-Glucose 1-phosphate <=> Diphosphate + dTDP-glucose (R02328, EC 2.7.7.24). Catalysed by glucose-1-phosphate thymidylyltransferase: rmlA (KCTC52924_01299).
2) dTDP-glucose <=> dTDP-4-oxo-6-deoxy-D-glucose. dTDP-glucose <=> dTDP-4-oxo-6-deoxy-D-glucose + H2O (R06513, EC 4.2.1.46). Catalysed by dTDP-glucose 4,6-dehydratase: rfbB (KCTC52924_01298).
3) dTDP-4-oxo-6-deoxy-D-glucose <=> dTDP-4-dehydro-beta-L-rhamnose (R06514, EC 5.1.3.13). Catalysed by dTDP-4-dehydrorhamnose 3,5-epimerase: rfbC (KCTC52924_01300).
4) dTDP-4-dehydro-beta-L-rhamnose <=> dTDP-L-rhamnose. dTDP-L-rhamnose + NADP+ <=> dTDP-4-dehydro-beta-L-rhamnose + NADPH + H+ (R02777, EC 1.1.1.133). Catalysed by dTDP-4-dehydrorhamnose reductase: rmlD (KCTC52924_01301).

Lipoic acid biosynthesis, plants and bacteria, octanoyl-ACP => dihydrolipoyl-E2/H (module M00881, complete in this genome)
1) Octanoyl-[acp] <=> [Lipoyl-carrier protein E2]-N6-octanoyl-L-lysine. Octanoyl-[acp] + Lipoyl-carrier protein E2 <=> [Lipoyl-carrier protein E2]-N6-octanoyl-L-lysine + Acyl-carrier protein (R12427, EC 2.3.1.181). Catalysed by lipoyl(octanoyl) transferase: lipB (KCTC52924_01905).
2) [Lipoyl-carrier protein E2]-N6-octanoyl-L-lysine <=> Enzyme N6-(dihydrolipoyl)lysine. [Lipoyl-carrier protein E2]-N6-octanoyl-L-lysine + [Fe-S] cluster scaffold protein carrying a [4Fe-4S]2+ cluster + 2 S-Adenosyl-L-methionine + 2 Reduced [2Fe-2S] ferredoxin + 8 H+ <=> Enzyme N6-(dihydrolipoyl)lysine + [Fe-S] cluster scaffold protein + 2 Hydrogen sulfide + 4 Fe2+ + 2 L-Methionine + 2 5'-Deoxyadenosine + 2 Oxidized [2Fe-2S] ferredoxin (R12423, EC 2.8.1.8). Catalysed by lipoyl synthase: lipA (KCTC52924_02241).
3) From the substrate of step 1: Octanoyl-[acp] <=> [Glycine cleavage system H]-N6-octanoyl-L-lysine. Octanoyl-[acp] + Glycine cleavage system H <=> [Glycine cleavage system H]-N6-octanoyl-L-lysine + Acyl-carrier protein (R12428, EC 2.3.1.181). Catalysed by lipoyl(octanoyl) transferase: lipB.
4) [Glycine cleavage system H]-N6-octanoyl-L-lysine <=> Dihydrolipoylprotein. [Glycine cleavage system H]-N6-octanoyl-L-lysine + [Fe-S] cluster scaffold protein carrying a [4Fe-4S]2+ cluster + 2 S-Adenosyl-L-methionine + 2 Reduced [2Fe-2S] ferredoxin + 8 H+ <=> Dihydrolipoylprotein + [Fe-S] cluster scaffold protein + 2 Hydrogen sulfide + 4 Fe2+ + 2 L-Methionine + 2 5'-Deoxyadenosine + 2 Oxidized [2Fe-2S] ferredoxin (R12424, EC 2.8.1.8). Catalysed by lipoyl synthase: lipA.

UDP-GalNAcA biosynthesis, UDP-GlcNAc => UDP-GalNAcA (module M01036, complete in this genome)
1) UDP-N-acetyl-alpha-D-glucosamine <=> UDP-N-acetyl-2-amino-2-deoxy-D-glucuronate. UDP-N-acetyl-alpha-D-glucosamine + 2 NAD+ + H2O <=> UDP-N-acetyl-2-amino-2-deoxy-D-glucuronate + 2 NADH + 2 H+ (R00421, EC 1.1.1.136). Catalysed by UDP-N-acetyl-D-glucosamine/UDP-N-acetyl-D-galactosamine dehydrogenase: wbpA (KCTC52924_02926).
2) UDP-N-acetyl-2-amino-2-deoxy-D-glucuronate <=> UDP-N-acetyl-D-galactosaminuronic acid (R08706, EC 5.1.3.45). Catalysed by UDP-N-acetylglucosamine/UDP-N-acetyl-alpha-D-glucosaminouronate 4-epimerase: wbgU_1 (KCTC52924_02928).
3) From the substrate of step 1: UDP-N-acetyl-alpha-D-glucosamine <=> UDP-N-acetyl-D-galactosamine (R00418, EC 5.1.3.7). Catalysed by UDP-N-acetylglucosamine/UDP-N-acetyl-alpha-D-glucosaminouronate 4-epimerase: wbgU_1.
4) UDP-N-acetyl-D-galactosamine <=> UDP-N-acetyl-D-galactosaminuronic acid. UDP-N-acetyl-D-galactosamine + 2 NAD+ + H2O <=> UDP-N-acetyl-D-galactosaminuronic acid + 2 NADH + 2 H+ (R06894, EC 1.1.1.-). Catalysed by UDP-N-acetyl-D-glucosamine/UDP-N-acetyl-D-galactosamine dehydrogenase: wbpA.

Proline biosynthesis, glutamate => proline (module M00015, complete in this genome)
1) L-Glutamate <=> L-Glutamyl 5-phosphate. ATP + L-Glutamate <=> ADP + L-Glutamyl 5-phosphate (R00239, EC 2.7.2.11). Catalysed by glutamate 5-kinase: proB_1 (KCTC52924_00791), proB_2 (KCTC52924_01759).
2) L-Glutamyl 5-phosphate <=> L-Glutamate 5-semialdehyde. L-Glutamate 5-semialdehyde + Orthophosphate + NADP+ <=> L-Glutamyl 5-phosphate + NADPH + H+ (R03313, EC 1.2.1.41). Catalysed by glutamate-5-semialdehyde dehydrogenase: proA (KCTC52924_00790).
3) L-Glutamate 5-semialdehyde <=> (S)-1-Pyrroline-5-carboxylate. L-Glutamate 5-semialdehyde <=> (S)-1-Pyrroline-5-carboxylate + H2O (R03314). Non-enzymatic.
4) (S)-1-Pyrroline-5-carboxylate <=> L-Proline. L-Proline + NADP+ <=> (S)-1-Pyrroline-5-carboxylate + NADPH + H+ (R01251, EC 1.5.1.2). Catalysed by pyrroline-5-carboxylate reductase: proC_1 (KCTC52924_00792), proC_2 (KCTC52924_01761).

Coenzyme A biosynthesis, pantothenate => CoA (module M00120, complete in this genome)
1) Pantothenate <=> D-4'-Phosphopantothenate. ATP + Pantothenate <=> ADP + D-4'-Phosphopantothenate (R03018, EC 2.7.1.33). Catalysed by type III pantothenate kinase: coaX (KCTC52924_01778).
2) D-4'-Phosphopantothenate <=> (R)-4'-Phosphopantothenoyl-L-cysteine. Reaction R04230 or R04231.
3) (R)-4'-Phosphopantothenoyl-L-cysteine <=> Pantetheine 4'-phosphate. Reaction R03269.
4) Pantetheine 4'-phosphate <=> Dephospho-CoA. ATP + Pantetheine 4'-phosphate <=> Diphosphate + Dephospho-CoA (R03035, EC 2.7.7.3). Catalysed by pantetheine-phosphate adenylyltransferase: coaD (KCTC52924_02269).
5) Dephospho-CoA <=> CoA. ATP + Dephospho-CoA <=> ADP + CoA (R00130, EC 2.7.1.24). Catalysed by dephospho-CoA kinase: coaE (KCTC52924_03942).

Betaine biosynthesis, choline => betaine (module M00555, complete in this genome)
1) Choline <=> Betaine aldehyde. Choline + Acceptor <=> Betaine aldehyde + Reduced acceptor (R01025, EC 1.1.99.1). Catalysed by choline dehydrogenase: betA_2 (KCTC52924_02677).
2) Betaine aldehyde <=> Betaine. Betaine aldehyde + NAD+ + H2O <=> Betaine + NADH + 2 H+ (R02565, EC 1.2.1.8). Catalysed by betaine-aldehyde dehydrogenase: betB (KCTC52924_02676). Alternatively: Betaine aldehyde + NADP+ + H2O <=> Betaine + NADPH + 2 H+ (R02566, EC 1.2.1.8). Catalysed by betaine-aldehyde dehydrogenase: betB.

Phosphatidylethanolamine (PE) biosynthesis, PA => PS => PE (module M00093, complete in this genome)
1) Phosphatidate <=> CDP-diacylglycerol. CTP + Phosphatidate <=> Diphosphate + CDP-diacylglycerol (R01799, EC 2.7.7.41). Catalysed by phosphatidate cytidylyltransferase: KCTC52924_02258.
2) CDP-diacylglycerol <=> Phosphatidylserine. CDP-diacylglycerol + L-Serine <=> CMP + Phosphatidylserine (R01800, EC 2.7.8.8). Catalysed by CDP-diacylglycerol---serine O-phosphatidyltransferase: pgsA (KCTC52924_02502).
3) Phosphatidylserine <=> Phosphatidylethanolamine. Phosphatidylserine <=> Phosphatidylethanolamine + CO2 (R02055, EC 4.1.1.65). Catalysed by phosphatidylserine decarboxylase: psd (KCTC52924_02257).

Proline metabolism (module M00972, complete in this genome)
1) L-Ornithine <=> L-Glutamate 5-semialdehyde. L-Ornithine + 2-Oxoglutarate <=> L-Glutamate 5-semialdehyde + L-Glutamate (R00667, EC 2.6.1.13). Catalysed by ornithine--oxo-acid transaminase: rocD2 (KCTC52924_00280).
2) L-Glutamate 5-semialdehyde <=> (S)-1-Pyrroline-5-carboxylate. L-Glutamate 5-semialdehyde <=> (S)-1-Pyrroline-5-carboxylate + H2O (R03314). Non-enzymatic.
3) (S)-1-Pyrroline-5-carboxylate <=> L-Proline. L-Proline + NAD+ <=> (S)-1-Pyrroline-5-carboxylate + NADH + H+ (R01248, EC 1.5.1.2). Catalysed by pyrroline-5-carboxylate reductase: proC_1, proC_2. Alternatively: Reaction R01251 (proC_1, proC_2), as in step 4 of module M00015.
4) L-Proline <=> (S)-1-Pyrroline-5-carboxylate. Reaction R01253.

GDP-Man biosynthesis, Fru-6P => GDP-Man (module M01000, complete in this genome)
1) D-Fructose 6-phosphate <=> D-Mannose 6-phosphate. D-Mannose 6-phosphate <=> D-Fructose 6-phosphate (R00772, EC 5.3.1.8). Catalysed by mannose-6-phosphate isomerase: manA (KCTC52924_02333).
2) D-Mannose 6-phosphate <=> D-Mannose 1-phosphate (R01818, EC 5.4.2.8). Catalysed by phosphomannomutase: algC (KCTC52924_03733).
3) D-Mannose 1-phosphate <=> GDP-mannose. GTP + D-Mannose 1-phosphate <=> Diphosphate + GDP-mannose (R00885, EC 2.7.7.13). Catalysed by mannose-1-phosphate guanylyltransferase: algA (KCTC52924_02038).

Phosphate acetyltransferase-acetate kinase pathway, acetyl-CoA => acetate (module M00579, complete in this genome)
1) Acetyl-CoA <=> Acetyl phosphate. Acetyl-CoA + Orthophosphate <=> CoA + Acetyl phosphate (R00230, EC 2.3.1.8). Catalysed by phosphate acetyltransferase: pta (KCTC52924_01417).
2) Acetyl phosphate <=> Acetate. ATP + Acetate <=> ADP + Acetyl phosphate (R00315, EC 2.7.2.1). Catalysed by acetate kinase: ackA (KCTC52924_01418).

UDP-GlcA/GalA biosynthesis, UDP-Glc => UDP-GlcA => UDP-GalA (module M00999, complete in this genome)
1) UDP-glucose <=> UDP-glucuronate. UDP-glucose + H2O + 2 NAD+ <=> UDP-glucuronate + 2 NADH + 2 H+ (R00286, EC 1.1.1.22). Catalysed by UDPglucose 6-dehydrogenase: tuaD (KCTC52924_02927).
2) UDP-glucuronate <=> UDP-D-galacturonate (R01385, EC 5.1.3.6). Catalysed by UDP-glucuronate 4-epimerase: wbgU_2 (KCTC52924_02930).

Zeaxanthin biosynthesis, lycopene => beta-carotene => zeaxanthin (module M01045, complete in this genome)
1) Lycopene <=> gamma-Carotene (R05341, EC 5.5.1.19). Catalysed by lycopene beta-cyclase: betA_1 (KCTC52924_01146).
2) gamma-Carotene <=> beta-Carotene (R03824, EC 5.5.1.19). Catalysed by lycopene beta-cyclase: betA_1.
3) beta-Carotene => beta-Cryptoxanthin. Reaction R07558.
4) beta-Cryptoxanthin => Zeaxanthin. Reaction R07559.

beta-Oxidation (module M00087, partly present)
1) Palmitoyl-CoA <=> trans-Hexadec-2-enoyl-CoA. Palmitoyl-CoA + FAD <=> trans-Hexadec-2-enoyl-CoA + FADH2 (R01279, EC 1.3.3.6). Catalysed by acyl-CoA oxidase: caiA (KCTC52924_00637).
2) trans-Hexadec-2-enoyl-CoA <=> (S)-3-Hydroxyhexadecanoyl-CoA. Reaction R04738.
3) (S)-3-Hydroxyhexadecanoyl-CoA <=> 3-Oxopalmitoyl-CoA. (S)-3-Hydroxyhexadecanoyl-CoA + NAD+ <=> 3-Oxopalmitoyl-CoA + NADH + H+ (R04737, EC 1.1.1.35). Catalysed by 3-hydroxyacyl-CoA dehydrogenase: fadN (KCTC52924_03347).
4) 3-Oxopalmitoyl-CoA <=> Tetradecanoyl-CoA + Acetyl-CoA. Tetradecanoyl-CoA + Acetyl-CoA <=> CoA + 3-Oxopalmitoyl-CoA (R03991, EC 2.3.1.16). Catalysed by acetyl-CoA acyltransferase: fadA (KCTC52924_03349).
5) Tetradecanoyl-CoA <=> trans-Tetradec-2-enoyl-CoA. Tetradecanoyl-CoA + FAD <=> trans-Tetradec-2-enoyl-CoA + FADH2 (R03990, EC 1.3.3.6). Catalysed by acyl-CoA oxidase: caiA.
6) trans-Tetradec-2-enoyl-CoA <=> (S)-3-Hydroxytetradecanoyl-CoA. Reaction R04740.
7) (S)-3-Hydroxytetradecanoyl-CoA <=> 3-Oxotetradecanoyl-CoA. (S)-3-Hydroxytetradecanoyl-CoA + NAD+ <=> 3-Oxotetradecanoyl-CoA + NADH (R04739, EC 1.1.1.35). Catalysed by 3-hydroxyacyl-CoA dehydrogenase: fadN.
8) 3-Oxotetradecanoyl-CoA <=> Lauroyl-CoA + Acetyl-CoA. Lauroyl-CoA + Acetyl-CoA <=> CoA + 3-Oxotetradecanoyl-CoA (R03858, EC 2.3.1.16). Catalysed by acetyl-CoA acyltransferase: fadA.
9) Lauroyl-CoA <=> 2-trans-Dodecenoyl-CoA. Lauroyl-CoA + FAD <=> 2-trans-Dodecenoyl-CoA + FADH2 (R03857, EC 1.3.3.6). Catalysed by acyl-CoA oxidase: caiA.
10) 2-trans-Dodecenoyl-CoA <=> (S)-3-Hydroxydodecanoyl-CoA. Reaction R04170.
11) (S)-3-Hydroxydodecanoyl-CoA <=> 3-Oxododecanoyl-CoA. (S)-3-Hydroxydodecanoyl-CoA + NAD+ <=> 3-Oxododecanoyl-CoA + NADH + H+ (R04741, EC 1.1.1.35). Catalysed by 3-hydroxyacyl-CoA dehydrogenase: fadN.
12) 3-Oxododecanoyl-CoA <=> Decanoyl-CoA + Acetyl-CoA. Decanoyl-CoA + Acetyl-CoA <=> CoA + 3-Oxododecanoyl-CoA (R04742, EC 2.3.1.16). Catalysed by acetyl-CoA acyltransferase: fadA.
13) Decanoyl-CoA <=> trans-Dec-2-enoyl-CoA. Decanoyl-CoA + FAD <=> trans-Dec-2-enoyl-CoA + FADH2 (R04754, EC 1.3.3.6). Catalysed by acyl-CoA oxidase: caiA.
14) trans-Dec-2-enoyl-CoA <=> (S)-Hydroxydecanoyl-CoA. Reaction R04744.
15) (S)-Hydroxydecanoyl-CoA <=> 3-Oxodecanoyl-CoA. (S)-Hydroxydecanoyl-CoA + NAD+ <=> 3-Oxodecanoyl-CoA + NADH + H+ (R04743, EC 1.1.1.35). Catalysed by 3-hydroxyacyl-CoA dehydrogenase: fadN.
16) 3-Oxodecanoyl-CoA <=> Octanoyl-CoA + Acetyl-CoA. Octanoyl-CoA + Acetyl-CoA <=> CoA + 3-Oxodecanoyl-CoA (R03778, EC 2.3.1.16). Catalysed by acetyl-CoA acyltransferase: fadA.
17) Octanoyl-CoA <=> trans-Oct-2-enoyl-CoA. Octanoyl-CoA + FAD <=> trans-Oct-2-enoyl-CoA + FADH2 (R03777, EC 1.3.3.6). Catalysed by acyl-CoA oxidase: caiA.
18) trans-Oct-2-enoyl-CoA <=> (S)-3-Hydroxyoctanoyl-CoA. Reaction R04746.
19) (S)-3-Hydroxyoctanoyl-CoA <=> 3-Oxooctanoyl-CoA. (S)-3-Hydroxyoctanoyl-CoA + NAD+ <=> 3-Oxooctanoyl-CoA + NADH + H+ (R04745, EC 1.1.1.35). Catalysed by 3-hydroxyacyl-CoA dehydrogenase: fadN.
20) 3-Oxooctanoyl-CoA <=> Hexanoyl-CoA + Acetyl-CoA. Hexanoyl-CoA + Acetyl-CoA <=> CoA + 3-Oxooctanoyl-CoA (R04747, EC 2.3.1.16). Catalysed by acetyl-CoA acyltransferase: fadA.
21) Hexanoyl-CoA <=> trans-Hex-2-enoyl-CoA. Hexanoyl-CoA + FAD <=> trans-Hex-2-enoyl-CoA + FADH2 (R04751, EC 1.3.3.6). Catalysed by acyl-CoA oxidase: caiA.
22) trans-Hex-2-enoyl-CoA <=> (S)-Hydroxyhexanoyl-CoA. Reaction R04749.
23) (S)-Hydroxyhexanoyl-CoA <=> 3-Oxohexanoyl-CoA. (S)-Hydroxyhexanoyl-CoA + NAD+ <=> 3-Oxohexanoyl-CoA + NADH + H+ (R04748, EC 1.1.1.35). Catalysed by 3-hydroxyacyl-CoA dehydrogenase: fadN.
24) 3-Oxohexanoyl-CoA <=> Butanoyl-CoA + Acetyl-CoA. Acetyl-CoA + Butanoyl-CoA <=> CoA + 3-Oxohexanoyl-CoA (R01177, EC 2.3.1.16, 2.3.1.9). Catalysed by acetyl-CoA C-acetyltransferase: phaA (KCTC52924_02613); acetyl-CoA acyltransferase: fadA.
25) Butanoyl-CoA <=> Crotonoyl-CoA. Butanoyl-CoA + FAD <=> FADH2 + Crotonoyl-CoA (R01175, EC 1.3.3.6). Catalysed by acyl-CoA oxidase: caiA.
26) Crotonoyl-CoA <=> (S)-3-Hydroxybutanoyl-CoA. Reaction R03026.
27) (S)-3-Hydroxybutanoyl-CoA <=> Acetoacetyl-CoA. (S)-3-Hydroxybutanoyl-CoA + NAD+ <=> Acetoacetyl-CoA + NADH + H+ (R01975, EC 1.1.1.35). Catalysed by 3-hydroxyacyl-CoA dehydrogenase: fadN.
28) Acetoacetyl-CoA <=> Acetyl-CoA. 2 Acetyl-CoA <=> CoA + Acetoacetyl-CoA (R00238, EC 2.3.1.16, 2.3.1.9). Catalysed by acetyl-CoA C-acetyltransferase: phaA; acetyl-CoA acyltransferase: fadA.

Tetrahydrofolate biosynthesis, GTP => THF (module M00126, partly present)
1) GTP <=> Formamidopyrimidine nucleoside triphosphate. GTP + H2O <=> Formamidopyrimidine nucleoside triphosphate (R00428, EC 3.5.4.16). Catalysed by GTP cyclohydrolase IA: folE_1 (KCTC52924_00354), folE_2 (KCTC52924_02784), folE_3 (KCTC52924_03121).
2) Formamidopyrimidine nucleoside triphosphate <=> 2,5-Diaminopyrimidine nucleoside triphosphate. Formamidopyrimidine nucleoside triphosphate + H2O <=> 2,5-Diaminopyrimidine nucleoside triphosphate + Formate (R05046, EC 3.5.4.16). Catalysed by GTP cyclohydrolase IA: folE_1, folE_2, folE_3.
3) 2,5-Diaminopyrimidine nucleoside triphosphate <=> 2,5-Diamino-6-(5'-triphosphoryl-3',4'-trihydroxy-2'-oxopentyl)-amino-4-oxopyrimidine (R05048, EC 3.5.4.16). Catalysed by GTP cyclohydrolase IA: folE_1, folE_2, folE_3.
4) 2,5-Diamino-6-(5'-triphosphoryl-3',4'-trihydroxy-2'-oxopentyl)-amino-4-oxopyrimidine <=> 7,8-Dihydroneopterin 3'-triphosphate. 7,8-Dihydroneopterin 3'-triphosphate + H2O <=> 2,5-Diamino-6-(5'-triphosphoryl-3',4'-trihydroxy-2'-oxopentyl)-amino-4-oxopyrimidine (R04639, EC 3.5.4.16). Catalysed by GTP cyclohydrolase IA: folE_1, folE_2, folE_3.
5) 7,8-Dihydroneopterin 3'-triphosphate <=> Dihydroneopterin phosphate. Reaction R04638.
6) Dihydroneopterin phosphate <=> 7,8-Dihydroneopterin. Reaction R04621.
  Alternative to steps 5-6: 7,8-Dihydroneopterin 3'-triphosphate <=> 7,8-Dihydroneopterin. 7,8-Dihydroneopterin 3'-triphosphate + 3 H2O <=> 7,8-Dihydroneopterin + 3 Orthophosphate (R04620, EC 3.1.3.1). Catalysed by alkaline phosphatase: deoB_2 (KCTC52924_03202).
7) 7,8-Dihydroneopterin <=> 6-(Hydroxymethyl)-7,8-dihydropterin. 7,8-Dihydroneopterin <=> Glycolaldehyde + 6-(Hydroxymethyl)-7,8-dihydropterin (R03504, EC 4.1.2.25). Catalysed by 7,8-dihydroneopterin aldolase/epimerase/oxygenase: folB (KCTC52924_01315).
8) 6-(Hydroxymethyl)-7,8-dihydropterin <=> 6-Hydroxymethyl-7,8-dihydropterin diphosphate. Reaction R03503.
9) From the product of step 7: 6-(Hydroxymethyl)-7,8-dihydropterin <=> Dihydropteroate. 6-(Hydroxymethyl)-7,8-dihydropterin + 4-Aminobenzoate <=> Dihydropteroate + H2O (R03066, EC 2.5.1.15). Catalysed by dihydropteroate synthase: folP (KCTC52924_00337).
